Histidine metabolism - Bacillus subtilis subsp. subtilis BSP1
KEGG pathway bsl00340
Organism: Bacillus subtilis subsp. subtilis BSP1 (Prokaryotes > Bacteria > Bacilli > Bacillus)
Derived from the reference map by orthology, which does not show that the pathway is active here.
Class: Metabolism > Amino acid metabolism

[Histidine biosynthesis, PRPP => histidine (module M00026, complete in this genome)]
(1) 5-Phospho-alpha-D-ribose 1-diphosphate <=> 1-(5-Phospho-D-ribosyl)-ATP. 1-(5-Phospho-D-ribosyl)-ATP + Diphosphate <=> ATP + 5-Phospho-alpha-D-ribose 1-diphosphate (R01071, EC 2.4.2.17). Catalysed by ATP phosphoribosyltransferase: A7A1_2713; ATP phosphoribosyltransferase regulatory subunit: A7A1_2714.
(2) 1-(5-Phospho-D-ribosyl)-ATP => Phosphoribosyl-AMP. 1-(5-Phospho-D-ribosyl)-ATP + H2O <=> Phosphoribosyl-AMP + Diphosphate (R04035, EC 3.6.1.31). Catalysed by phosphoribosyl-AMP cyclohydrolase / phosphoribosyl-ATP pyrophosphohydrolase: A7A1_2707.
(3) Phosphoribosyl-AMP => 5-(5-Phospho-D-ribosylaminoformimino)-1-(5-phosphoribosyl)-imidazole-4-carboxamide. Phosphoribosyl-AMP + H2O <=> 5-(5-Phospho-D-ribosylaminoformimino)-1-(5-phosphoribosyl)-imidazole-4-carboxamide (R04037, EC 3.5.4.19). Catalysed by phosphoribosyl-AMP cyclohydrolase / phosphoribosyl-ATP pyrophosphohydrolase: A7A1_2707.
(4) 5-(5-Phospho-D-ribosylaminoformimino)-1-(5-phosphoribosyl)-imidazole-4-carboxamide <=> N-(5'-Phospho-D-1'-ribulosylformimino)-5-amino-1-(5''-phospho-D-ribosyl)-4-imidazolecarboxamide (R04640, EC 5.3.1.16). Catalysed by phosphoribosylformimino-5-aminoimidazole carboxamide ribotide isomerase: A7A1_2709.
(5) N-(5'-Phospho-D-1'-ribulosylformimino)-5-amino-1-(5''-phospho-D-ribosyl)-4-imidazolecarboxamide => D-erythro-1-(Imidazol-4-yl)glycerol 3-phosphate. N-(5'-Phospho-D-1'-ribulosylformimino)-5-amino-1-(5''-phospho-D-ribosyl)-4-imidazolecarboxamide + L-Glutamine <=> D-erythro-1-(Imidazol-4-yl)glycerol 3-phosphate + 1-(5'-Phosphoribosyl)-5-amino-4-imidazolecarboxamide + L-Glutamate (R04558, EC 4.3.2.10). Catalysed by imidazole glycerol-phosphate synthase subunit HisF: A7A1_2708; imidazole glycerol-phosphate synthase subunit HisH: A7A1_2710.
(6) D-erythro-1-(Imidazol-4-yl)glycerol 3-phosphate => 3-(Imidazol-4-yl)-2-oxopropyl phosphate. D-erythro-1-(Imidazol-4-yl)glycerol 3-phosphate <=> 3-(Imidazol-4-yl)-2-oxopropyl phosphate + H2O (R03457, EC 4.2.1.19). Catalysed by imidazoleglycerol-phosphate dehydratase: A7A1_2711.
(7) 3-(Imidazol-4-yl)-2-oxopropyl phosphate <=> L-Histidinol phosphate. L-Histidinol phosphate + 2-Oxoglutarate <=> 3-(Imidazol-4-yl)-2-oxopropyl phosphate + L-Glutamate (R03243, EC 2.6.1.9). Catalysed by histidinol-phosphate aminotransferase: A7A1_2951.
(8) L-Histidinol phosphate => L-Histidinol. L-Histidinol phosphate + H2O <=> L-Histidinol + Orthophosphate (R03013, EC 3.1.3.15). Catalysed by histidinol-phosphatase (PHP family): A7A1_1711.
(9) L-Histidinol => L-Histidinal. L-Histidinol + NAD+ <=> L-Histidinal + NADH + H+ (R03012, EC 1.1.1.23). Catalysed by histidinol dehydrogenase: A7A1_2712.
(10) L-Histidinal => L-Histidine. L-Histidinal + H2O + NAD+ <=> L-Histidine + NADH + H+ (R01163, EC 1.1.1.23). Catalysed by histidinol dehydrogenase: A7A1_2712.

[Further reactions]
- Imidazole-4-acetaldehyde => Imidazole-4-acetate. Imidazole-4-acetaldehyde + NAD+ + H2O <=> Imidazole-4-acetate + NADH + H+ (R04065, EC 1.2.1.3). Catalysed by aldehyde dehydrogenase (NAD+): A7A1_0215, A7A1_1956, A7A1_2044, A7A1_2801.

[Modules complete in this genome]
- Histidine biosynthesis, PRPP => histidine (M00026)
